AGORA2 Salmonella enterica subsp enterica serovar Agona str 41 E 09: ROS detoxification
Organism: Salmonella enterica subsp enterica serovar Agona str 41 E 09
3 reactions and 9 genes.

1. Superoxide Dismutase (SPODM), EC 1.15.1.1
   2 H+ + 2 superoxide -> Hydrogen peroxide + O2  (cytosol)
   Genes: SA41_RS15720 or (SA41_RS08780 or WP_000007294.1) or SA41_RS08820 or WP_000122632.1
   KEGG R00275; MetaNetX MNXR104498

2. hydrogen peroxide reductase (thioredoxin) (THIORDXi), EC 1.11.1.7
   Hydrogen peroxide + Reduced thioredoxin -> 2 H2O + Oxidized thioredoxin  (cytosol)
   Genes: SA41_RS20245
   MetaNetX MNXR84323

3. Hydrogen-Peroxide:Hydrogen-Peroxide Oxidoreductase Ec:1.11.1.6 (r0010)
   2 Hydrogen peroxide -> 2 H2O + O2  (cytosol)
   Genes: (SA41_RS24880 or SA41_RS12655 or WP_031604764.1) or (WP_031604764.1 or SA41_RS24880 or SA41_RS12655)
   MetaNetX MNXR1045

Genes: SA41_RS15720, SA41_RS08780, WP_000007294.1, SA41_RS08820, WP_000122632.1, SA41_RS20245, SA41_RS24880, SA41_RS12655, WP_031604764.1